Pathway: Biosynthesis of secondary metabolites - Enterobacter sp. ODB01 (part 3 of 3)
KEGG pathway end01110
Organism: Enterobacter sp. ODB01 (Prokaryotes > Bacteria > Enterobacteria > Enterobacter)
Projected from a reference pathway through KEGG orthologs, so not all of it need apply to this organism.

[Further reactions]
  N-Methylputrescine <=> 1-Methylpyrrolinium. N-Methylputrescine + Oxygen + H+ <=> 1-Methylpyrrolinium + Hydrogen peroxide + Ammonia (R04027, EC 1.4.3.21). Catalysed by primary-amine oxidase: tynA.
  sn-Glycerol 3-phosphate <=> Glycerone phosphate. sn-Glycerol 3-phosphate + NAD+ <=> Glycerone phosphate + NADH + H+ (R00842, EC 1.1.1.94). Catalysed by glycerol-3-phosphate dehydrogenase (NAD(P)+): A4308_07820.
  sn-Glycerol 3-phosphate <=> Glycerone phosphate. sn-Glycerol 3-phosphate + NADP+ <=> Glycerone phosphate + NADPH + H+ (R00844, EC 1.1.1.94). Catalysed by glycerol-3-phosphate dehydrogenase (NAD(P)+): A4308_07820.
  sn-Glycerol 3-phosphate <=> Glycerone phosphate. sn-Glycerol 3-phosphate + FAD <=> Glycerone phosphate + FADH2 (R00848, EC 1.1.5.3). Catalysed by glycerol-3-phosphate dehydrogenase: glpD (A4308_05530), A4308_19990; glycerol-3-phosphate dehydrogenase subunit B: A4308_19995; glycerol-3-phosphate dehydrogenase subunit C: glpC (A4308_20000).
  sn-Glycerol 3-phosphate <=> 1-Acyl-sn-glycerol 3-phosphate. sn-Glycerol 3-phosphate + Acyl-CoA <=> 1-Acyl-sn-glycerol 3-phosphate + CoA (R00851, EC 2.3.1.15). Catalysed by glycerol-3-phosphate O-acyltransferase: A4308_01330.
  sn-Glycerol 3-phosphate <=> 1-Acyl-sn-glycerol 3-phosphate. Acyl phosphate + sn-Glycerol 3-phosphate <=> 1-Acyl-sn-glycerol 3-phosphate + Orthophosphate (R12241, EC 2.3.1.275). Catalysed by acyl phosphate:glycerol-3-phosphate acyltransferase: A4308_03710.
  D-Ribulose 5-phosphate <=> D-Xylulose 5-phosphate (R01529, EC 5.1.3.1). Catalysed by ribulose-phosphate 3-epimerase: A4308_05345.
  2-Polyprenyl-6-methoxyphenol <=> 2-Polyprenyl-6-methoxy-1,4-benzoquinone. 2-Polyprenyl-6-methoxyphenol + Oxygen <=> 2-Polyprenyl-6-methoxy-1,4-benzoquinone + H2O (R08773, EC 1.14.13.-). Catalysed by 2-octaprenyl-6-methoxyphenol hydroxylase: A4308_03005.
  2-Polyprenyl-6-methoxy-1,4-benzoquinone <=> 2-Polyprenyl-3-methyl-6-methoxy-1,4-benzoquinone. 2-Polyprenyl-6-methoxy-1,4-benzoquinone + S-Adenosyl-L-methionine <=> 2-Polyprenyl-3-methyl-6-methoxy-1,4-benzoquinone + S-Adenosyl-L-homocysteine (R08774). Catalysed by demethylmenaquinone methyltransferase / 2-methoxy-6-polyprenyl-1,4-benzoquinol methylase: ubiE.
  2-Polyprenyl-3-methyl-6-methoxy-1,4-benzoquinone <=> 2-Polyprenyl-3-methyl-5-hydroxy-6-methoxy-1,4-benzoquinone. 2-Polyprenyl-3-methyl-6-methoxy-1,4-benzoquinone + Reduced acceptor + Oxygen <=> 2-Polyprenyl-3-methyl-5-hydroxy-6-methoxy-1,4-benzoquinone + Acceptor + H2O (R08775, EC 1.14.13.-). Catalysed by 3-demethoxyubiquinol 3-hydroxylase: ubiF.
  D-Fructose 6-phosphate <=> D-Fructose 1,6-bisphosphate. ATP + D-Fructose 6-phosphate <=> ADP + D-Fructose 1,6-bisphosphate (R00756, EC 2.7.1.11). Catalysed by 6-phosphofructokinase 1: A4308_06670; 6-phosphofructokinase 2: A4308_13820.
  D-Fructose 1,6-bisphosphate <=> Glycerone phosphate + D-Glyceraldehyde 3-phosphate (R01068, EC 4.1.2.13). Catalysed by fructose-bisphosphate aldolase, class II: A4308_03065; fructose-bisphosphate aldolase, class I: A4308_19485.
  D-Glyceraldehyde 3-phosphate <=> Glycerone phosphate (R01015, EC 5.3.1.1). Catalysed by triosephosphate isomerase (TIM): A4308_06650.
  D-Glyceraldehyde 3-phosphate <=> 3-Phospho-D-glyceroyl phosphate. D-Glyceraldehyde 3-phosphate + Orthophosphate + NAD+ <=> 3-Phospho-D-glyceroyl phosphate + NADH + H+ (R01061, EC 1.2.1.12). Catalysed by glyceraldehyde 3-phosphate dehydrogenase (phosphorylating): A4308_13595, A4308_15280, A4308_17590.
  D-Glyceraldehyde 3-phosphate + D-Fructose 6-phosphate <=> D-Erythrose 4-phosphate + D-Xylulose 5-phosphate. D-Fructose 6-phosphate + D-Glyceraldehyde 3-phosphate <=> D-Erythrose 4-phosphate + D-Xylulose 5-phosphate (R01067, EC 2.2.1.1). Catalysed by transketolase: A4308_03080, A4308_20205, A4308_20210, A4308_20815.
  D-Glyceraldehyde 3-phosphate + Sedoheptulose 7-phosphate <=> D-Xylulose 5-phosphate + D-Ribose 5-phosphate. Sedoheptulose 7-phosphate + D-Glyceraldehyde 3-phosphate <=> D-Ribose 5-phosphate + D-Xylulose 5-phosphate (R01641, EC 2.2.1.1). Catalysed by transketolase: A4308_03080, A4308_20205, A4308_20210, A4308_20815.
  D-Ribose 5-phosphate <=> 5-Phospho-alpha-D-ribose 1-diphosphate. ATP + D-Ribose 5-phosphate <=> AMP + 5-Phospho-alpha-D-ribose 1-diphosphate (R01049, EC 2.7.6.1). Catalysed by ribose-phosphate pyrophosphokinase: A4308_17365.
  D-Ribose 5-phosphate <=> D-Ribulose 5-phosphate (R01056, EC 5.3.1.6). Catalysed by ribose 5-phosphate isomerase A: A4308_03040.
  D-Glyceraldehyde 3-phosphate + Sedoheptulose 7-phosphate <=> D-Erythrose 4-phosphate + D-Fructose 6-phosphate. Sedoheptulose 7-phosphate + D-Glyceraldehyde 3-phosphate <=> D-Erythrose 4-phosphate + D-Fructose 6-phosphate (R08575, EC 2.2.1.2). Catalysed by transaldolase: A4308_20810.
  D-Fructose 6-phosphate <=> D-Fructose 1,6-bisphosphate. D-Fructose 1,6-bisphosphate + H2O <=> D-Fructose 6-phosphate + Orthophosphate (R00762, EC 3.1.3.11). Catalysed by fructose-1,6-bisphosphatase II: A4308_06630; fructose-1,6-bisphosphatase I: A4308_00470.
  L-2-Aminoadipate <=> 2-Oxoadipate. L-2-Aminoadipate + 2-Oxoglutarate <=> 2-Oxoadipate + L-Glutamate (R01939, EC 2.6.1.39). Catalysed by 2-aminoadipate transaminase: A4308_01935.
  2-Oxoadipate <=> Glutaryl-CoA. 2-Oxoadipate + CoA + NAD+ <=> Glutaryl-CoA + CO2 + NADH + H+ (R01933, EC 1.2.1.-). Catalysed by 2-oxoglutarate dehydrogenase E2 component (dihydrolipoamide succinyltransferase): A4308_10360.
  Indole <=> L-Tryptophan. L-Serine + Indole <=> L-Tryptophan + H2O (R00674, EC 4.2.1.20). Catalysed by tryptophan synthase alpha chain: A4308_16815; tryptophan synthase beta chain: A4308_16810.
  Shikimate <=> 3-Dehydroshikimate. Shikimate + PQQ <=> 3-Dehydroshikimate + PQQH2 (R02415, EC 1.1.5.8). Catalysed by quinate dehydrogenase (quinone): A4308_15390.
  L-Arginine <=> L-Citrulline. L-Arginine + H2O <=> L-Citrulline + Ammonia (R00552, EC 3.5.3.6). Catalysed by arginine deiminase: A4308_00295.
  L-Arginine <=> Agmatine. L-Arginine <=> Agmatine + CO2 (R00566, EC 4.1.1.19). Catalysed by arginine decarboxylase: A4308_03205.
  Agmatine <=> Putrescine. Agmatine + H2O <=> Putrescine + Urea (R01157, EC 3.5.3.11). Catalysed by agmatinase: A4308_03170.
  Prephenate <=> 3-(4-Hydroxyphenyl)pyruvate. Prephenate + NAD+ <=> 3-(4-Hydroxyphenyl)pyruvate + CO2 + NADH + H+ (R01728, EC 1.3.1.12). Catalysed by chorismate mutase / prephenate dehydrogenase: tyrA.
  Isocitrate <=> Oxalosuccinate. Isocitrate + NADP+ <=> Oxalosuccinate + NADPH + H+ (R01899, EC 1.1.1.42). Catalysed by isocitrate dehydrogenase: A4308_13500.
  Oxalosuccinate <=> 2-Oxoglutarate. Oxalosuccinate <=> 2-Oxoglutarate + CO2 (R00268, EC 1.1.1.42). Catalysed by isocitrate dehydrogenase: A4308_13500.
  (S)-Malate <=> Oxaloacetate. (S)-Malate + Quinone <=> Oxaloacetate + Hydroquinone (R00361, EC 1.1.5.4). Catalysed by malate dehydrogenase (quinone): A4308_19900.
  (S)-Malate <=> Fumarate. (S)-Malate <=> Fumarate + H2O (R01082, EC 4.2.1.2). Catalysed by fumarate hydratase D: A4308_14145; fumarate hydratase, class I: A4308_14435, A4308_18940; fumarate hydratase, class II: fumC (A4308_14440).
  D-Glucose 1-phosphate <=> alpha-D-Glucose 6-phosphate (R00959, EC 5.4.2.2). Catalysed by phosphoglucomutase: A4308_10250.
  alpha-D-Glucose 6-phosphate <=> beta-D-Glucose 6-phosphate (R02739, EC 5.1.3.15, 5.3.1.9). Catalysed by glucose-6-phosphate 1-epimerase: A4308_13590; glucose-6-phosphate isomerase: pgi (A4308_01565).
  beta-D-Glucose 6-phosphate <=> D-Glucono-1,5-lactone 6-phosphate. beta-D-Glucose 6-phosphate + NADP+ <=> D-Glucono-1,5-lactone 6-phosphate + NADPH + H+ (R02736, EC 1.1.1.363, 1.1.1.49). Catalysed by glucose-6-phosphate 1-dehydrogenase: A4308_17945.
  D-Glucono-1,5-lactone 6-phosphate <=> 6-Phospho-D-gluconate. D-Glucono-1,5-lactone 6-phosphate + H2O <=> 6-Phospho-D-gluconate (R02035, EC 3.1.1.31). Catalysed by 6-phosphogluconolactonase: A4308_00405, A4308_10560.
  6-Phospho-D-gluconate <=> D-Ribulose 5-phosphate. 6-Phospho-D-gluconate + NADP+ <=> D-Ribulose 5-phosphate + CO2 + NADPH + H+ (R01528, EC 1.1.1.44). Catalysed by 6-phosphogluconate dehydrogenase: A4308_19225.
  6-Phospho-D-gluconate <=> D-Ribulose 5-phosphate. 6-Phospho-D-gluconate + NAD+ <=> D-Ribulose 5-phosphate + CO2 + NADH + H+ (R10221, EC 1.1.1.343). Catalysed by 6-phosphogluconate dehydrogenase: A4308_19225.
  beta-D-Glucose 6-phosphate <=> D-Glucono-1,5-lactone 6-phosphate. beta-D-Glucose 6-phosphate + NAD+ <=> D-Glucono-1,5-lactone 6-phosphate + NADH + H+ (R10907, EC 1.1.1.363). Catalysed by glucose-6-phosphate 1-dehydrogenase: A4308_17945.
  alpha-D-Glucose 6-phosphate <=> beta-D-Fructose 6-phosphate (R02740, EC 5.3.1.9). Catalysed by glucose-6-phosphate isomerase: pgi.
  alpha-D-Glucose 6-phosphate <=> D-Fructose 6-phosphate (R13199, EC 5.3.1.9). Catalysed by glucose-6-phosphate isomerase: pgi.
  D-Glucose 1-phosphate <=> D-Glucose 6-phosphate (R08639, EC 5.4.2.2). Catalysed by phosphoglucomutase: A4308_10250.
  D-Glucose 6-phosphate <=> D-Glucose. ATP + D-Glucose <=> ADP + D-Glucose 6-phosphate (R00299, EC 2.7.1.2). Catalysed by glucokinase: glk (A4308_20585).
  D-Gluconic acid <=> 6-Phospho-D-gluconate. ATP + D-Gluconic acid <=> ADP + 6-Phospho-D-gluconate (R01737, EC 2.7.1.12). Catalysed by gluconokinase: gntK (A4308_01340).
  D-Glucose 6-phosphate <=> D-Fructose 6-phosphate (R00771, EC 5.3.1.9). Catalysed by glucose-6-phosphate isomerase: pgi.
  1D-myo-Inositol 3-phosphate <=> myo-Inositol. 1D-myo-Inositol 3-phosphate + H2O <=> myo-Inositol + Orthophosphate (R01187, EC 3.1.3.25). Catalysed by myo-inositol-1(or 4)-monophosphatase: A4308_21260.
  myo-Inositol <=> 2,4,6/3,5-Pentahydroxycyclohexanone. myo-Inositol + NAD+ <=> 2,4,6/3,5-Pentahydroxycyclohexanone + NADH + H+ (R01183, EC 1.1.1.18). Catalysed by myo-inositol 2-dehydrogenase / D-chiro-inositol 1-dehydrogenase: A4308_21035.
  Starch <=> D-Glucose 1-phosphate. Starch + Orthophosphate <=> Amylose + D-Glucose 1-phosphate (R02111, EC 2.4.1.1). Catalysed by glycogen phosphorylase: A4308_05500, A4308_05535; 4-alpha-glucanotransferase: malQ (A4308_05495).
  Starch <=> Maltose + Dextrin. Starch <=> Dextrin + Maltose (R02112, EC 3.2.1.1). Catalysed by alpha-amylase: malS (A4308_07935), A4308_18385; maltose alpha-D-glucosyltransferase / alpha-amylase: A4308_15430.
  Maltodextrin <=> Maltose. Maltodextrin + H2O <=> Maltose (R11262, EC 3.2.1.1). Catalysed by alpha-amylase: malS, A4308_18385; maltose alpha-D-glucosyltransferase / alpha-amylase: A4308_15430.
  alpha,alpha-Trehalose <=> D-Glucose. alpha,alpha-Trehalose + H2O <=> 2 D-Glucose (R00010, EC 3.2.1.28). Catalysed by alpha,alpha-trehalase: treF (A4308_05860), treA (A4308_17610).
  L-Homoserine <=> O-Succinyl-L-homoserine. Succinyl-CoA + L-Homoserine <=> CoA + O-Succinyl-L-homoserine (R01777, EC 2.3.1.46). Catalysed by homoserine O-succinyltransferase/O-acetyltransferase: A4308_01630.
  O-Succinyl-L-homoserine <=> Succinate + L-Cystathionine. O-Succinyl-L-homoserine + L-Cysteine <=> L-Cystathionine + Succinate (R03260, EC 2.5.1.48). Catalysed by cystathionine gamma-synthase: A4308_06565.
  Succinate <=> Fumarate. Succinate + NAD+ <=> Fumarate + NADH + H+ (R00402, EC 1.3.1.6). Catalysed by fumarate reductase (NADH): A4308_18930.
  Succinate <=> Succinyl-CoA. ATP + Succinate + CoA <=> ADP + Orthophosphate + Succinyl-CoA (R00405, EC 6.2.1.5). Catalysed by succinyl-CoA synthetase alpha subunit: A4308_10370; succinyl-CoA synthetase beta subunit: sucC (A4308_10365).
  Succinate <=> Fumarate. Quinone + Succinate <=> Hydroquinone + Fumarate (R02164, EC 1.3.5.1). Catalysed by succinate dehydrogenase flavoprotein subunit: sdhA (A4308_10345); succinate dehydrogenase iron-sulfur subunit: sdhB (A4308_10350); succinate dehydrogenase cytochrome b subunit: sdhC (A4308_10335); succinate dehydrogenase membrane anchor subunit: sdhD (A4308_10340); succinate dehydrogenase flavoprotein subunit: A4308_00860; succinate dehydrogenase iron-sulfur subunit: A4308_00865; succinate dehydrogenase subunit C: A4308_00870; succinate dehydrogenase subunit D: A4308_00875.
  L-Threonine <=> Glycine. L-Threonine <=> Glycine + Acetaldehyde (R00751, EC 4.1.2.48). Catalysed by threonine aldolase: A4308_11315.
  L-Threonine <=> 2-Oxobutanoate. L-Threonine <=> 2-Oxobutanoate + Ammonia (R00996, EC 4.3.1.19). Catalysed by threonine dehydratase: A4308_04055, A4308_06400.
  Fe-coproporphyrin III <=> Coproporphyrin III. Fe-coproporphyrin III + 2 H+ <=> Coproporphyrin III + Fe2+ (R11329, EC 4.99.1.9). Catalysed by protoporphyrin/coproporphyrin ferrochelatase: A4308_09190.
  Aminofructose 6-phosphate <=> Iminoerythrose 4-phosphate. Aminofructose 6-phosphate + D-Ribose 5-phosphate <=> Iminoerythrose 4-phosphate + Sedoheptulose 7-phosphate (R06590, EC 2.2.1.1). Catalysed by transketolase: A4308_03080, A4308_20205, A4308_20210, A4308_20815.
  Cadaverine <=> 5-Aminopentanal. Cadaverine + H2O + Oxygen <=> 5-Aminopentanal + Ammonia + Hydrogen peroxide (R06740, EC 1.4.3.21). Catalysed by primary-amine oxidase: tynA.
  AMP <=> ADP. ATP + AMP <=> 2 ADP (R00127, EC 2.7.4.3). Catalysed by adenylate kinase: adk (A4308_09185).
  IMP <=> 1-(5'-Phosphoribosyl)-5-formamido-4-imidazolecarboxamide. IMP + H2O <=> 1-(5'-Phosphoribosyl)-5-formamido-4-imidazolecarboxamide (R01127, EC 3.5.4.10). Catalysed by phosphoribosylaminoimidazolecarboxamide formyltransferase / IMP cyclohydrolase: purH (A4308_08275).
  IMP <=> Xanthosine 5'-phosphate. IMP + NAD+ + H2O <=> Xanthosine 5'-phosphate + NADH + H+ (R01130, EC 1.1.1.205). Catalysed by IMP dehydrogenase: A4308_21080.
  Xanthosine 5'-phosphate <=> Xanthine. Xanthosine 5'-phosphate + Diphosphate <=> Xanthine + 5-Phospho-alpha-D-ribose 1-diphosphate (R02142, EC 2.4.2.22). Catalysed by xanthine phosphoribosyltransferase: A4308_08470.
  Xanthosine 5'-phosphate <=> Xanthosine. Xanthosine 5'-phosphate + H2O <=> Xanthosine + Orthophosphate (R02719, EC 3.1.3.5). Catalysed by 5'-nucleotidase: A4308_10185; 5'/3'-nucleotidase: surE (A4308_02430); 5'-nucleotidase / UDP-sugar diphosphatase: ushA (A4308_09210).
  Xanthosine <=> Xanthine. Xanthosine + Orthophosphate <=> Xanthine + alpha-D-Ribose 1-phosphate (R02297, EC 2.4.2.1). Catalysed by purine-nucleoside phosphorylase: A4308_20685; purine/pyrimidine-nucleoside phosphorylase: A4308_08695.
  L-Asparagine <=> L-Aspartate. ATP + L-Aspartate + Ammonia <=> AMP + Diphosphate + L-Asparagine (R00483, EC 6.3.1.1). Catalysed by aspartate--ammonia ligase: A4308_07075.
  L-Asparagine <=> L-Aspartate. L-Asparagine + H2O <=> L-Aspartate + Ammonia (R00485, EC 3.5.1.1). Catalysed by L-asparaginase: ansA (A4308_13620); L-asparaginase / beta-aspartyl-peptidase: A4308_10995.
  Sulfate <=> Adenylyl sulfate. ATP + Sulfate <=> Diphosphate + Adenylyl sulfate (R00529, EC 2.7.7.4). Catalysed by sulfate adenylyltransferase subunit 1: cysN (A4308_02465); sulfate adenylyltransferase subunit 2: A4308_02470.
  L-Asparagine <=> L-Aspartate. ATP + L-Aspartate + L-Glutamine + H2O <=> AMP + Diphosphate + L-Asparagine + L-Glutamate (R00578, EC 6.3.5.4). Catalysed by asparagine synthase (glutamine-hydrolysing): asnB (A4308_10180).
  N-Acetylornithine <=> L-Ornithine. N-Acetylornithine + H2O <=> Acetate + L-Ornithine (R00669, EC 3.5.1.16). Catalysed by acetylornithine deacetylase: A4308_06525.
  Ethanol <=> Acetaldehyde. Ethanol + NADP+ <=> Acetaldehyde + NADPH + H+ (R00746, EC 1.1.1.2). Catalysed by alcohol/geraniol dehydrogenase (NADP+): A4308_04475.
  Ethanol <=> Acetaldehyde. Ethanol + NAD+ <=> Acetaldehyde + NADH + H+ (R00754, EC 1.1.1.1). Catalysed by S-(hydroxymethyl)glutathione dehydrogenase / alcohol dehydrogenase: A4308_15380; acetaldehyde dehydrogenase / alcohol dehydrogenase: A4308_17170; alcohol dehydrogenase, propanol-preferring: adhP (A4308_16080).
  5-Phosphoribosylamine <=> 5-Phospho-alpha-D-ribose 1-diphosphate. 5-Phosphoribosylamine + Diphosphate + L-Glutamate <=> L-Glutamine + 5-Phospho-alpha-D-ribose 1-diphosphate + H2O (R01072, EC 2.4.2.14). Catalysed by amidophosphoribosyltransferase: A4308_20300.
  L-Leucine <=> 4-Methyl-2-oxopentanoate. L-Leucine + 2-Oxoglutarate <=> 4-Methyl-2-oxopentanoate + L-Glutamate (R01090, EC 2.6.1.42). Catalysed by branched-chain amino acid aminotransferase: A4308_06410.
  alpha-D-Glucose <=> beta-D-Glucose (R01602, EC 5.1.3.3). Catalysed by aldose 1-epimerase: galM (A4308_10505).
  beta-D-Glucose <=> beta-D-Glucose 6-phosphate. ATP + beta-D-Glucose <=> ADP + beta-D-Glucose 6-phosphate (R01600, EC 2.7.1.2). Catalysed by glucokinase: glk.
  Apo-[acyl-carrier protein] <=> Acyl-carrier protein. CoA + Apo-[acyl-carrier protein] <=> Adenosine 3',5'-bisphosphate + Acyl-carrier protein (R01625, EC 2.7.8.7). Catalysed by holo-[acyl-carrier protein] synthase: acpS (A4308_21360); enterobactin synthetase component D / holo-[acyl-carrier protein] synthase: A4308_09770.
  alpha-D-Glucose <=> alpha-D-Glucose 6-phosphate. ATP + alpha-D-Glucose <=> ADP + alpha-D-Glucose 6-phosphate (R01786, EC 2.7.1.2). Catalysed by glucokinase: glk.
  (S)-3-Hydroxybutanoyl-CoA <=> Acetoacetyl-CoA. (S)-3-Hydroxybutanoyl-CoA + NAD+ <=> Acetoacetyl-CoA + NADH + H+ (R01975, EC 1.1.1.35). Catalysed by 3-hydroxyacyl-CoA dehydrogenase / enoyl-CoA hydratase / 3-hydroxybutyryl-CoA epimerase: fadJ (A4308_20405); 3-hydroxyacyl-CoA dehydrogenase / enoyl-CoA hydratase / 3-hydroxybutyryl-CoA epimerase / enoyl-CoA isomerase: fadB (A4308_06045).
  N-Acetylornithine <=> N-Acetyl-L-glutamate 5-semialdehyde. N-Acetylornithine + 2-Oxoglutarate <=> N-Acetyl-L-glutamate 5-semialdehyde + L-Glutamate (R02283, EC 2.6.1.11). Catalysed by acetylornithine/N-succinyldiaminopimelate aminotransferase: argD (A4308_05285).
  Prunasin <=> Mandelonitrile. Prunasin + H2O <=> Mandelonitrile + D-Glucose (R02558, EC 3.2.1.21). Catalysed by beta-glucosidase: A4308_19625.
  (R,R)-Butane-2,3-diol <=> (R)-Acetoin. (R,R)-Butane-2,3-diol + NAD+ <=> (R)-Acetoin + NADH + H+ (R02946, EC 1.1.1.4). Catalysed by meso-butanediol dehydrogenase / (S,S)-butanediol dehydrogenase / diacetyl reductase: A4308_09635.
  Prunasin <=> Amygdalin. Prunasin + D-Glucose <=> Amygdalin + H2O (R02985, EC 3.2.1.21). Catalysed by beta-glucosidase: A4308_19625.
  (S)-3-Hydroxybutanoyl-CoA <=> Crotonoyl-CoA. (S)-3-Hydroxybutanoyl-CoA <=> Crotonoyl-CoA + H2O (R03026, EC 4.2.1.17). Catalysed by enoyl-CoA hydratase: A4308_14965; 3-hydroxyacyl-CoA dehydrogenase / enoyl-CoA hydratase / 3-hydroxybutyryl-CoA epimerase: fadJ; 3-hydroxyacyl-CoA dehydrogenase / enoyl-CoA hydratase / 3-hydroxybutyryl-CoA epimerase / enoyl-CoA isomerase: fadB.
  (S,S)-Butane-2,3-diol <=> (S)-Acetoin. (S,S)-Butane-2,3-diol + NAD+ <=> (S)-Acetoin + NADH + H+ (R03707, EC 1.1.1.76). Catalysed by meso-butanediol dehydrogenase / (S,S)-butanediol dehydrogenase / diacetyl reductase: A4308_09635.
  5-Phosphoribosylamine <=> 5'-Phosphoribosylglycinamide. ATP + 5-Phosphoribosylamine + Glycine <=> ADP + Orthophosphate + 5'-Phosphoribosylglycinamide (R04144, EC 6.3.4.13). Catalysed by phosphoribosylamine---glycine ligase: A4308_08270.
  5'-Phosphoribosylglycinamide <=> 5'-Phosphoribosyl-N-formylglycinamide. 10-Formyltetrahydrofolate + 5'-Phosphoribosylglycinamide <=> Tetrahydrofolate + 5'-Phosphoribosyl-N-formylglycinamide (R04325, EC 2.1.2.2). Catalysed by phosphoribosylglycinamide formyltransferase 1: purN (A4308_20955).
  5'-Phosphoribosyl-N-formylglycinamide <=> 2-(Formamido)-N1-(5'-phosphoribosyl)acetamidine. ATP + 5'-Phosphoribosyl-N-formylglycinamide + L-Glutamine + H2O <=> ADP + Orthophosphate + 2-(Formamido)-N1-(5'-phosphoribosyl)acetamidine + L-Glutamate (R04463, EC 6.3.5.3). Catalysed by phosphoribosylformylglycinamidine synthase: A4308_21320.
  2-(Formamido)-N1-(5'-phosphoribosyl)acetamidine <=> Aminoimidazole ribotide. ATP + 2-(Formamido)-N1-(5'-phosphoribosyl)acetamidine <=> ADP + Orthophosphate + Aminoimidazole ribotide (R04208, EC 6.3.3.1). Catalysed by phosphoribosylformylglycinamidine cyclo-ligase: A4308_20950.
  Aminoimidazole ribotide <=> 5-Carboxyamino-1-(5-phospho-D-ribosyl)imidazole. ATP + Aminoimidazole ribotide + HCO3- <=> ADP + Orthophosphate + 5-Carboxyamino-1-(5-phospho-D-ribosyl)imidazole (R07404, EC 6.3.4.18). Catalysed by 5-(carboxyamino)imidazole ribonucleotide synthase: A4308_09290.
  5-Carboxyamino-1-(5-phospho-D-ribosyl)imidazole <=> 1-(5-Phospho-D-ribosyl)-5-amino-4-imidazolecarboxylate (R07405, EC 5.4.99.18). Catalysed by 5-(carboxyamino)imidazole ribonucleotide mutase: purE (A4308_09295).
  1-(5-Phospho-D-ribosyl)-5-amino-4-imidazolecarboxylate <=> 1-(5'-Phosphoribosyl)-5-amino-4-(N-succinocarboxamide)-imidazole. ATP + 1-(5-Phospho-D-ribosyl)-5-amino-4-imidazolecarboxylate + L-Aspartate <=> ADP + Orthophosphate + 1-(5'-Phosphoribosyl)-5-amino-4-(N-succinocarboxamide)-imidazole (R04591, EC 6.3.2.6). Catalysed by phosphoribosylaminoimidazole-succinocarboxamide synthase: A4308_20870.
  1-(5'-Phosphoribosyl)-5-amino-4-(N-succinocarboxamide)-imidazole <=> 1-(5'-Phosphoribosyl)-5-amino-4-imidazolecarboxamide. 1-(5'-Phosphoribosyl)-5-amino-4-(N-succinocarboxamide)-imidazole <=> Fumarate + 1-(5'-Phosphoribosyl)-5-amino-4-imidazolecarboxamide (R04559, EC 4.3.2.2). Catalysed by adenylosuccinate lyase: A4308_13475.
  1-(5'-Phosphoribosyl)-5-amino-4-imidazolecarboxamide <=> 1-(5'-Phosphoribosyl)-5-formamido-4-imidazolecarboxamide. 10-Formyltetrahydrofolate + 1-(5'-Phosphoribosyl)-5-amino-4-imidazolecarboxamide <=> Tetrahydrofolate + 1-(5'-Phosphoribosyl)-5-formamido-4-imidazolecarboxamide (R04560, EC 2.1.2.3). Catalysed by phosphoribosylaminoimidazolecarboxamide formyltransferase / IMP cyclohydrolase: purH.
  5'-Phosphoribosylglycinamide <=> 5'-Phosphoribosyl-N-formylglycinamide. Formate + ATP + 5'-Phosphoribosylglycinamide <=> ADP + Orthophosphate + 5'-Phosphoribosyl-N-formylglycinamide (R06974, EC 6.3.1.21). Catalysed by phosphoribosylglycinamide formyltransferase 2: A4308_17930.
  (2S,3S)-3-Hydroxy-2-methylbutanoyl-CoA <=> 2-Methylacetoacetyl-CoA. (2S,3S)-3-Hydroxy-2-methylbutanoyl-CoA + NAD+ <=> 2-Methylacetoacetyl-CoA + NADH + H+ (R04203, EC 1.1.1.35). Catalysed by 3-hydroxyacyl-CoA dehydrogenase / enoyl-CoA hydratase / 3-hydroxybutyryl-CoA epimerase: fadJ; 3-hydroxyacyl-CoA dehydrogenase / enoyl-CoA hydratase / 3-hydroxybutyryl-CoA epimerase / enoyl-CoA isomerase: fadB.
  (2S,3S)-3-Hydroxy-2-methylbutanoyl-CoA <=> 2-Methylbut-2-enoyl-CoA. (2S,3S)-3-Hydroxy-2-methylbutanoyl-CoA <=> 2-Methylbut-2-enoyl-CoA + H2O (R04204, EC 4.2.1.17). Catalysed by enoyl-CoA hydratase: A4308_14965; 3-hydroxyacyl-CoA dehydrogenase / enoyl-CoA hydratase / 3-hydroxybutyryl-CoA epimerase: fadJ; 3-hydroxyacyl-CoA dehydrogenase / enoyl-CoA hydratase / 3-hydroxybutyryl-CoA epimerase / enoyl-CoA isomerase: fadB.
  2-Octaprenyl-6-methoxy-1,4-benzoquinone <=> 2-Octaprenyl-3-methyl-6-methoxy-1,4-benzoquinone. 2-Octaprenyl-6-methoxy-1,4-benzoquinone + S-Adenosyl-L-methionine <=> 2-Octaprenyl-3-methyl-6-methoxy-1,4-benzoquinone + S-Adenosyl-L-homocysteine (R04990). Catalysed by demethylmenaquinone methyltransferase / 2-methoxy-6-polyprenyl-1,4-benzoquinol methylase: ubiE.
  2-Octaprenyl-3-methyl-5-hydroxy-6-methoxy-1,4-benzoquinone <=> Ubiquinone-8. 2-Octaprenyl-3-methyl-5-hydroxy-6-methoxy-1,4-benzoquinone + S-Adenosyl-L-methionine <=> Ubiquinone-8 + S-Adenosyl-L-homocysteine (R05614, EC 2.1.1.64). Catalysed by 2-polyprenyl-6-hydroxyphenyl methylase / 3-demethylubiquinone-9 3-methyltransferase: A4308_19960.
  meso-2,3-Butanediol <=> (R)-Acetoin. meso-2,3-Butanediol + NAD+ <=> (R)-Acetoin + NADH + H+ (R10505, EC 1.1.1.-). Catalysed by meso-butanediol dehydrogenase / (S,S)-butanediol dehydrogenase / diacetyl reductase: A4308_09635.
  UDP-glucose <=> D-Glucose 1-phosphate. UTP + D-Glucose 1-phosphate <=> Diphosphate + UDP-glucose (R00289, EC 2.7.7.9). Catalysed by UTP--glucose-1-phosphate uridylyltransferase: A4308_17185, A4308_19305.
  D-Fructose <=> D-Fructose 6-phosphate. ATP + D-Fructose <=> ADP + D-Fructose 6-phosphate (R00760, EC 2.7.1.4). Catalysed by fructokinase: A4308_08705, A4308_15985.
  Sucrose <=> D-Fructose. Sucrose + H2O <=> D-Fructose + D-Glucose (R00801, EC 3.2.1.20, 3.2.1.26). Catalysed by alpha-glucosidase: A4308_08740, A4308_10945; beta-fructofuranosidase: A4308_15970, A4308_19520.
  UDP-glucose <=> alpha,alpha'-Trehalose 6-phosphate. UDP-glucose + alpha-D-Glucose 6-phosphate <=> UDP + alpha,alpha'-Trehalose 6-phosphate (R02737, EC 2.4.1.15). Catalysed by trehalose 6-phosphate synthase: A4308_18200.
  alpha,alpha'-Trehalose 6-phosphate <=> alpha,alpha-Trehalose. alpha,alpha'-Trehalose 6-phosphate + H2O <=> alpha,alpha-Trehalose + Orthophosphate (R02778, EC 3.1.3.12). Catalysed by trehalose 6-phosphate phosphatase: A4308_18205.
  Sinigrin-6-phosphate + H2O <=> Allyl isothiocyanate + Sulfate + D-Glucose 6-phosphate (R13792, EC 3.2.1.86). Catalysed by 6-phospho-beta-glucosidase: A4308_02260, A4308_02975, A4308_07485, A4308_10855, A4308_20945.

[Other genes on the map]
  glpE (A4308_05520): thiosulfate sulfurtransferase [K02439; EC 2.8.1.1]
  A4308_13235: phosphate acyltransferase [K03621; EC 2.3.1.274]
  A4308_04175: hypothetical protein [K24843]

[Modules complete in this genome]
  Valine/isoleucine biosynthesis, pyruvate => valine / 2-oxobutanoate => isoleucine (M00019)
  Cysteine biosynthesis, serine => cysteine (M00021)
  Shikimate pathway, phosphoenolpyruvate + erythrose-4P => chorismate (M00022)
  Tryptophan biosynthesis, chorismate => tryptophan (M00023)
  Phenylalanine biosynthesis, chorismate => phenylpyruvate => phenylalanine (M00024)
  C10-C20 isoprenoid biosynthesis, bacteria (M00364)
  Histidine biosynthesis, PRPP => histidine (M00026)
  Glyoxylate cycle (M00012)
  Menaquinone biosynthesis, chorismate (+ polyprenyl-PP) => menaquinol (M00116)
  Ubiquinone biosynthesis, prokaryotes, chorismate (+ polyprenyl-PP) => ubiquinol (M00117)
  Trehalose biosynthesis, D-glucose-1P => trehalose (M00565)
  dTDP-L-Rha biosynthesis, Glc-1P => dTDP-L-Rha (M00793)
  Aerobactin biosynthesis, lysine => aerobactin (M00918)
  Ubiquinone biosynthesis, O2-independent, prokaryotes, chorismate (+ polyprenyl-PP) => ubiquinol (M00989)
